Lactobacillus_reuteri_MM2_3_ (opencobra/cobratoolbox): Valine, leucine, and isoleucine metabolism
Organism: Limosilactobacillus reuteri MM2-3
7 reactions and 6 genes.

reaction | equation | compartment | EC | gene rule | PMID
ACLS_b: 2-Acetolactate pyruvate-lyase (carboxylating) | (S)-2-Acetolactate + Thiamine diphosphate ⇌ pyruvate + Hydroxy ethyl Thiamin diphosphate | cytosol | 2.2.1.6 | 585517.3.peg.536 | -
ACLS_a: pyruvatethiamin diphosphate acetaldehydetransferase | H+ + pyruvate + Thiamine diphosphate → CO2 + Hydroxy ethyl Thiamin diphosphate | cytosol | - | (585517.3.peg.1275 and 585517.3.peg.1276) or 585517.3.peg.536 | -
HIBD: 3 hydroxyisobutyrate dehydrogenase | NAD+ + 3-hydroxy-2-methylpropanoate → H+ + NADH + 2-methyl-3-oxopropanoate | cytosol | - | 585517.3.peg.506 | -
LPAMS: Lipoamide synthase | Thiamine diphosphate + S-Acetyldihydrolipoamide → Hydroxy ethyl Thiamin diphosphate + lipoamide | cytosol | - | 585517.3.peg.1275 and 585517.3.peg.1276 | -
MACCOAT: 2-Methylacetyl-CoA thiolase | CoA + 2-methylacetoacetyl-CoA(4-) → Acetyl-CoA + Propanoyl-CoA | cytosol | 2.3.1.16, 2.3.1.9 | 585517.3.peg.459 | -
MMSAD2: methylmalonate-semialdehyde dehydrogenase (propanol) | Propanal + NAD+ + CoA → H+ + NADH + Propanoyl-CoA | cytosol | 1.2.1.87 | 585517.3.peg.192 | -
OMCDC: 2-Oxo-4-methyl-3-carboxypentanoate decarboxylation | H+ + 3-Carboxy-4-methyl-2-oxopentanoate → CO2 + 4-methyl-2-oxopentanoate | cytosol | 1.1.1.85 | - | -